One subsystem of Generated by homology with MetaCyc database (JunGeng/Microbiota-D3), a genome-scale metabolic model of Streptococcus mutans UA159: 4 reactions and 5 genes.

reaction | equation | compartment | EC | gene rule | PMID
alanine racemase | L-alanine <=> D-alanine | system | 5.1.1.1 | NP_722151.1 | -
alanine aminotransferase;alanine:2-oxoglutarate aminotransferase;alanine transaminase;glutamatemdashpyruvate aminotransferase;L-alanine:2-oxoglutarate aminotransferase | 2-oxoglutarate + L-alanine <=> L-glutamate + pyruvate | system | 2.6.1.2 | NP_722144.1 | -
aspartate aminotransferase;aspartate transaminase | 2-oxoglutarate + L-aspartate <=> L-glutamate + oxaloacetate | system | 2.6.1.1 | NP_721226.1 or NP_721683.1 | -
pyruvate kinase | ADP + phosphoenolpyruvate + H+ => ATP + pyruvate | system | 2.7.1.40 | NP_721573.1 | -

Subsystem: anaerobic energy metabolism (invertebrates, cytosol)